One subsystem of Model Exported from COBRA Toolbox (emilpaulitz/PCM), a genome-scale metabolic model of an organism or community that the file does not name: 7 reactions and 8 genes.

1. 5-O-(1-Carboxyvinyl)-3-phosphoshikimate phosphate-lyase (chorismate-forming), EC 4.2.3.5
   5-Enolpyruvyl-shikimate-3-phosphate -> Orthophosphate + Chorismate  (chloroplast)
   Genes: ATAre_2_1G44510
   Rhea 21020, 21021; KEGG R01714; MetaNetX MNXR96709

2. Phosphoenolpyruvate:D-erythrose-4-phosphate C-(1-carboxyvinyl)transferase (phosphate hydrolysing, 2-carboxy-2-oxoethyl-forming), EC 2.5.1.54
   H2O, water + Phosphoenolpyruvate + Erythrose 4-phosphate <-> Orthophosphate + 3-Deoxy-D-arabino-heptulosonate-7-phosphate  (chloroplast)
   Genes: ATAre_2_1G30620 or ATAre_2_4G40350 or ATAre_2_4G46790
   Rhea 14717, 14718; KEGG R01826; MetaNetX MNXR97218

3. 2-Dehydro-3-deoxy-D-arabino-heptonate 7-phosphate phosphate-lyase (cyclyzing), EC 4.2.3.4
   3-Deoxy-D-arabino-heptulosonate-7-phosphate -> Orthophosphate + 3-Dehydroquinate  (chloroplast)
   Genes: ATAre_2_5G64270
   Rhea 21968, 21969; KEGG R03083; MetaNetX MNXR153354

4. 3-dehydroquinate hydro-lyase, EC 4.2.1.10
   3-Dehydroquinate <-> H2O, water + 3-Dehydroshikimate  (chloroplast)
   Genes: ATAre_2_3G15510
   Rhea 21096, 21097; KEGG R03084; MetaNetX MNXR153359

5. shikimate:NADP+ 3-oxidoreductase, EC 1.1.1.25, 1.1.1.282
   NADPH + H+, proton + 3-Dehydroshikimate -> NADP+ + Shikimate  (chloroplast)
   Genes: ATAre_2_3G15510
   Rhea 17737, 17738; KEGG R02413; MetaNetX MNXR104378

6. SA kinase, EC 2.7.1.71
   Adenosine 5-triphosphate + Shikimate -> Adenosine 5-diphosphate + H+, proton + Shikimate 3-phosphate  (chloroplast)
   Rhea 13121, 13122; KEGG R02412; MetaNetX MNXR104379

7. phosphoenolpyruvate:3-phosphoshikimate 5-O-(1-carboxyvinyl)-transferase, EC 2.5.1.19
   Phosphoenolpyruvate + Shikimate 3-phosphate <-> Orthophosphate + 5-Enolpyruvyl-shikimate-3-phosphate  (chloroplast)
   Genes: ATAre_2_1G44520 or ATAre_2_2G44100
   Rhea 21256, 21257; KEGG R03460; MetaNetX MNXR103226

Subsystem: Shikimate Pathway